AGORA2 Escherichia coli EC1735: Fructose and mannose metabolism
Organism: Escherichia coli EC1735
33 reactions and 57 genes.

reaction | equation | compartment | EC | gene rule | PMID
ADTLOR: Alditol:NADP+ 1-oxidoreductase | Glycitol + NADP+ ⇌ Aldose + H+ + NADPH | cytosol | - | WP_001186359.1 | -
ALDTLOR: Alditol:NAD+ 1-oxidoreductase | Glycitol + NAD+ ⇌ Aldose + H+ + NADH | cytosol | - | WP_001186359.1 | -
AGOR: alpha-D-Glucose:NADP+ 1-oxidoreductase | NADP+ + D-glucitol ⇌ D-glucose + H+ + NADPH | cytosol | - | WP_001186359.1 | -
XYLI2: xylose isomerase | D-glucose ⇌ D-Fructose | cytosol | 5.3.1.5 | (WP_001149589.1 or BE10_RS04550) or (WP_000789986.1 or BE10_RS02050) | -
DF2PP: D-Fructose 2-phosphate phosphatase | beta-D-Fructose 2-phosphate + H2O ⇌ D-Fructose + H+ + phosphate | cytosol | - | WP_001302045.1 | -
HEX7: Hexokinase (D-Fructose:ATP) | ATP + D-Fructose → ADP + D-Fructose 6-phosphate + H+ | cytosol | 2.7.1.1, 2.7.1.4 | - | -
ADP1P: ADP:D-fructose-6-phosphate 1-phosphotransferase | ADP + D-Fructose 6-phosphate ⇌ AMP + D-Fructose 1,6-bisphosphate + H+ | cytosol | - | WP_001300603.1 or WP_000621641.1 or BE10_RS03380 | -
M1PD: mannitol-1-phosphate 5-dehydrogenase | D-Mannitol 1-phosphate + NAD+ ⇌ D-Fructose 6-phosphate + H+ + NADH | cytosol | 1.1.1.17 | (BE10_RS04420 or WP_000645404.1 or WP_071525045.1) or (WP_000645404.1 or BE10_RS04420 or WP_071525045.1) | -
MAN6PI: Mannose-6-Phosphate Isomerase | D-Mannose 6-phosphate ⇌ D-Fructose 6-phosphate | cytosol | 5.3.1.8 | WP_001170657.1 or BE10_RS14575 or BE10_RS12305 or BE10_RS12230 | -
SBTPD: sorbitol-6-phosphate dehydrogenase | NAD+ + D-Sorbitol 6-phosphate ⇌ D-Fructose 6-phosphate + H+ + NADH | cytosol | 1.1.1.140 | (BE10_RS08800 or WP_001195421.1 or BE10_RS02075) or (BE10_RS02075 or WP_001195421.1 or BE10_RS08800) | -
KHK: Ketohexokinase | ATP + D-Fructose → ADP + D-Fructose 1-phosphate + H+ | cytosol | 2.7.1.3 | BE10_RS02310 | -
FBA2: D-Fructose 1-Phosphate D-Glyceraldehyde-3-Phosphate-Lyase | D-Fructose 1-phosphate ⇌ Dihydroxyacetone phosphate + D-Glyceraldehyde | cytosol | 4.1.2.13 | (BE10_RS07705 or BE10_RS30630) or WP_000440775.1 | -
FCLPA: L-fuculose 1-phosphate aldolase | L-Fuculose 1-phosphate ⇌ Dihydroxyacetone phosphate + (S)-lactaldehyde | cytosol | 4.1.2.17 | BE10_RS08335 or BE10_RS06745 | -
RMPA: Rhamnulose-1-phosphate aldolase | L-Rhamnulose 1-phosphate ⇌ Dihydroxyacetone phosphate + (S)-lactaldehyde | cytosol | 4.1.2.19 | WP_001179721.1 or BE10_RS02680 | -
TRIOK: Triokinase | ATP + D-Glyceraldehyde → ADP + Glyceraldehyde 3-phosphate + H+ | cytosol | 2.7.1.28 | WP_001301934.1 or WP_000706350.1 or BE10_RS21765 | -
AMPGPH: alpha-D-mannosyl-3-phosphoglycerate phosphohydrolase | 2-(alpha-D-Mannosyl)-3-phosphoglycerate + H2O ⇌ H+ + 2(alpha-D-Mannosyl)-D-glycerate + phosphate | cytosol | - | WP_001303848.1 | -
ETLPT: ATP:erythritol 4-phosphotransferase | ATP + Erythritol ⇌ ADP + D-Erythritol 4-phosphate | cytosol | - | WP_000136788.1 or BE10_RS02555 | -
FBP26: Fructose-2, 6-Bisphosphate 2-Phosphatase | beta-D-fructofuranose 2,6-bisphosphate(4-) + H2O → D-Fructose 6-phosphate + phosphate | cytosol | 3.1.3.46 | BE10_RS21945 | -
FCI: L-fucose isomerase | L-fucose ⇌ L-fuculose | cytosol | 5.3.1.25 | WP_001033899.1 or BE10_RS08325 | -
FCLK: L-fuculokinase | ATP + L-fuculose → ADP + L-Fuculose 1-phosphate + H+ | cytosol | 2.7.1.51 | WP_000808390.1 or BE10_RS08320 | -
FK: Fucokinase | ATP + L-fucose → ADP + L-Fucose 1-phosphate + H+ | cytosol | 2.7.1.52 | WP_000091263.1 or BE10_RS11295 | -
HEX4: Hexokinase (D-Mannose:ATP) | ATP + D-Mannose → ADP + H+ + D-Mannose 6-phosphate | cytosol | 2.7.1.1, 2.7.1.7 | - | -
PMANM: Phosphomannomutase | D-Mannose 1-phosphate ⇌ D-Mannose 6-phosphate | cytosol | 5.4.2.8 | BE10_RS12235 | -
MAN1PT2: Mannose-1-Phosphate Guanylyltransferase (GDP) | GDP + H+ + D-Mannose 1-phosphate → GDP-alpha-D-mannose(2-) + phosphate | cytosol | 2.7.7.22 | (BE10_RS12230 or BE10_RS12305) or (BE10_RS12305 or BE10_RS12230) | -
GMAND: GDP-D-Mannose Dehydratase | GDP-alpha-D-mannose(2-) → GDP-4-dehydro-6-deoxy-alpha-D-mannose(2-) + H2O | cytosol | 4.2.1.47 | WP_000048190.1 or BE10_RS12210 or WP_000169624.1 or BE10_RS12290 | -
GFUCS: GDP-L-Fucose Synthase | GDP-4-dehydro-6-deoxy-alpha-D-mannose(2-) + H+ + NADPH → GDP-L-fucose(2-) + NADP+ | cytosol | 1.1.1.271 | BE10_RS12295 or BE10_RS12215 | -
MANA4: Alpha-galactosidase (EC 3.2.1.22) | H2O + mannotriose (beta-1,4) ⇌ D-Galactose + Melibiose | cytosol | 3.2.1.22 | BE10_RS01525 | -
MNLP: mannitol 1 phosphatase | H2O + D-Mannitol 1-phosphate → D-Mannitol + phosphate | cytosol | - | BE10_RS19080 | -
RMI: L-rhamnose isomerase | L-Rhamnose ⇌ L-Rhamnulose | cytosol | 5.3.1.14 | (BE10_RS02675 or WP_001301857.1) or (WP_001301857.1 or BE10_RS02675) | -
RMK: rhamnulokinase | ATP + L-Rhamnulose → ADP + H+ + L-Rhamnulose 1-phosphate | cytosol | 2.7.1.5 | BE10_RS02670 or WP_000144081.1 | -
SCALDOR: salicylaldehyde:NAD+ oxidoreductase | H2O + NAD+ + Salicylaldehyde ⇌ 2 H+ + NADH + Salicylic acid, o-Hydroxybenzoic acid | cytosol | - | WP_000799956.1 or BE10_RS05410 | -
SRBL1PR: L-sorbose 1-phosphate reductase | NADPH + L-Sorbose 1-phosphate ⇌ NADP+ + D-Sorbitol 6-phosphate | cytosol | 1.1.1.- | BE10_RS02100 or WP_000858545.1 | -
XYLOR: Xylitol:NADP+ oxidoreductase | NADP+ + xylitol ⇌ H+ + NADPH + aldehydo-D-xylose | cytosol | 1.1.1.179 | WP_001186359.1 | -